Glutathione metabolism in Streptococcus agalactiae GB00640
Subsystem of AGORA2 Streptococcus agalactiae GB00640, a genome-scale metabolic model of Streptococcus agalactiae GB00640, version 2.01. It holds 5 reactions and 7 genes.

1. Alanyl Aminopeptidase (Cys-Gly), EC 3.4.11.1, 3.4.11.2, 3.4.11.23, 3.4.13.-, 3.4.13.18
   L-cysteinylglycine + H2O => L-cysteine + Glycine  (cytosol)
   Genes: (WP_000631564.1 or SAG0334_RS111915) or SAG0334_RS118335 or SAG0334_RS116990

2. Gamma-Glutamylcysteine Synthetase, EC 6.3.2.2
   ATP + L-cysteine + L-glutamate => ADP + gamma-L-Glutamyl-L-cysteine + H+ + phosphate  (cytosol)
   Genes: SAG0334_RS113865

3. Glutathione Synthetase, EC 6.3.2.3
   ATP + gamma-L-Glutamyl-L-cysteine + Glycine => ADP + Reduced glutathione + H+ + phosphate  (cytosol)
   Genes: SAG0334_RS113865

4. glutathione disulfide reductase, EC 1.8.1.7
   2 Reduced glutathione + NADP+ <=> Oxidized glutathione + H+ + NADPH  (cytosol)
   Genes: SAG0334_RS120010

5. trypanothione:hydroperoxide oxidoreductase
   N1,N8-Bis(glutathionyl)spermidine + Hydroperoxide <=> H2O + ROH + Trypanothione disulfide  (cytosol)
   Genes: ahpC

Genes: WP_000631564.1, SAG0334_RS111915, SAG0334_RS118335, SAG0334_RS116990, SAG0334_RS113865, SAG0334_RS120010, ahpC